Pathway: Fatty acid biosynthesis - Klebsiella sp. PCX
KEGG pathway klx00061
Organism: Klebsiella sp. PCX (Prokaryotes > Bacteria > Enterobacteria > Klebsiella)
Derived from the reference map by orthology, which does not show that the pathway is active here.
Only part of this genome's gene assignments is listed here.
Class: Metabolism > Lipid metabolism

Fatty acid biosynthesis, elongation (module M00083, complete in this genome):
(1) Acetyl-[acyl-carrier protein] + Malonyl-[acyl-carrier protein] => Acetoacetyl-[acp]. Acetyl-[acyl-carrier protein] + Malonyl-[acyl-carrier protein] <=> Acetoacetyl-[acp] + CO2 + Acyl-carrier protein (R04355, EC 2.3.1.179, 2.3.1.41). Catalysed by 3-oxoacyl-[acyl-carrier-protein] synthase I: fabB (GQR96_17555); 3-oxoacyl-[acyl-carrier-protein] synthase II: fabF (GQR96_09160), fabF (GQR96_12340).
(2) Acetoacetyl-[acp] <=> (3R)-3-Hydroxybutanoyl-[acyl-carrier protein]. Reaction R04533.
(3) (3R)-3-Hydroxybutanoyl-[acyl-carrier protein] <=> But-2-enoyl-[acyl-carrier protein]. (3R)-3-Hydroxybutanoyl-[acyl-carrier protein] <=> But-2-enoyl-[acyl-carrier protein] + H2O (R04428, EC 4.2.1.59). Catalysed by 3-hydroxyacyl-[acyl-carrier protein] dehydratase / trans-2-decenoyl-[acyl-carrier protein] isomerase: fabA (GQR96_08560); 3-hydroxyacyl-[acyl-carrier-protein] dehydratase: fabZ (GQR96_04450).
(4) But-2-enoyl-[acyl-carrier protein] <=> Butyryl-[acp]. Butyryl-[acp] + NAD+ <=> But-2-enoyl-[acyl-carrier protein] + NADH + H+ (R04429, EC 1.3.1.9). Catalysed by enoyl-[acyl-carrier protein] reductase I: fabI (GQR96_10230). Alternatively: Butyryl-[acp] + NADP+ <=> But-2-enoyl-[acyl-carrier protein] + NADPH + H+ (R04430, EC 1.3.1.10). Catalysed by enoyl-[acyl-carrier protein] reductase I: fabI.
(5) Butyryl-[acp] + Malonyl-[acyl-carrier protein] => 3-Oxohexanoyl-[acp]. Butyryl-[acp] + Malonyl-[acyl-carrier protein] <=> 3-Oxohexanoyl-[acp] + CO2 + Acyl-carrier protein (R04952, EC 2.3.1.179, 2.3.1.41). Catalysed by 3-oxoacyl-[acyl-carrier-protein] synthase I: fabB; 3-oxoacyl-[acyl-carrier-protein] synthase II: fabF.
(6) 3-Oxohexanoyl-[acp] <=> (3R)-3-Hydroxyhexanoyl-[acyl-carrier protein]. Reaction R04953.
(7) (3R)-3-Hydroxyhexanoyl-[acyl-carrier protein] <=> trans-Hex-2-enoyl-[acp]. (3R)-3-Hydroxyhexanoyl-[acyl-carrier protein] <=> trans-Hex-2-enoyl-[acp] + H2O (R04954, EC 4.2.1.59). Catalysed by 3-hydroxyacyl-[acyl-carrier protein] dehydratase / trans-2-decenoyl-[acyl-carrier protein] isomerase: fabA; 3-hydroxyacyl-[acyl-carrier-protein] dehydratase: fabZ.
(8) trans-Hex-2-enoyl-[acp] <=> Hexanoyl-[acp]. Hexanoyl-[acp] + NAD+ <=> trans-Hex-2-enoyl-[acp] + NADH + H+ (R04955, EC 1.3.1.9). Catalysed by enoyl-[acyl-carrier protein] reductase I: fabI. Alternatively: Hexanoyl-[acp] + NADP+ <=> trans-Hex-2-enoyl-[acp] + NADPH + H+ (R04956, EC 1.3.1.10). Catalysed by enoyl-[acyl-carrier protein] reductase I: fabI.
(9) Hexanoyl-[acp] + Malonyl-[acyl-carrier protein] => 3-Oxooctanoyl-[acp]. Hexanoyl-[acp] + Malonyl-[acyl-carrier protein] <=> 3-Oxooctanoyl-[acp] + CO2 + Acyl-carrier protein (R04957, EC 2.3.1.179, 2.3.1.41). Catalysed by 3-oxoacyl-[acyl-carrier-protein] synthase I: fabB; 3-oxoacyl-[acyl-carrier-protein] synthase II: fabF.
(10) 3-Oxooctanoyl-[acp] <=> (3R)-3-Hydroxyoctanoyl-[acyl-carrier protein]. Reaction R04536.
(11) (3R)-3-Hydroxyoctanoyl-[acyl-carrier protein] <=> trans-Oct-2-enoyl-[acp]. (3R)-3-Hydroxyoctanoyl-[acyl-carrier protein] <=> trans-Oct-2-enoyl-[acp] + H2O (R04537, EC 4.2.1.59). Catalysed by 3-hydroxyacyl-[acyl-carrier protein] dehydratase / trans-2-decenoyl-[acyl-carrier protein] isomerase: fabA; 3-hydroxyacyl-[acyl-carrier-protein] dehydratase: fabZ.
(12) trans-Oct-2-enoyl-[acp] <=> Octanoyl-[acp]. Octanoyl-[acp] + NAD+ <=> trans-Oct-2-enoyl-[acp] + NADH + H+ (R04958, EC 1.3.1.9). Catalysed by enoyl-[acyl-carrier protein] reductase I: fabI. Alternatively: Octanoyl-[acp] + NADP+ <=> trans-Oct-2-enoyl-[acp] + NADPH + H+ (R04959, EC 1.3.1.10). Catalysed by enoyl-[acyl-carrier protein] reductase I: fabI.
(13) Octanoyl-[acp] + Malonyl-[acyl-carrier protein] => 3-Oxodecanoyl-[acp]. Octanoyl-[acp] + Malonyl-[acyl-carrier protein] <=> 3-Oxodecanoyl-[acp] + CO2 + Acyl-carrier protein (R04960, EC 2.3.1.179, 2.3.1.41). Catalysed by 3-oxoacyl-[acyl-carrier-protein] synthase I: fabB; 3-oxoacyl-[acyl-carrier-protein] synthase II: fabF.
(14) 3-Oxodecanoyl-[acp] <=> (3R)-3-Hydroxydecanoyl-[acyl-carrier protein]. Reaction R04534.
(15) (3R)-3-Hydroxydecanoyl-[acyl-carrier protein] <=> trans-Dec-2-enoyl-[acp]. (3R)-3-Hydroxydecanoyl-[acyl-carrier protein] <=> trans-Dec-2-enoyl-[acp] + H2O (R04535, EC 4.2.1.59). Catalysed by 3-hydroxyacyl-[acyl-carrier protein] dehydratase / trans-2-decenoyl-[acyl-carrier protein] isomerase: fabA; 3-hydroxyacyl-[acyl-carrier-protein] dehydratase: fabZ.
(16) trans-Dec-2-enoyl-[acp] <=> Decanoyl-[acp]. Decanoyl-[acp] + NAD+ <=> trans-Dec-2-enoyl-[acp] + NADH + H+ (R04961, EC 1.3.1.9). Catalysed by enoyl-[acyl-carrier protein] reductase I: fabI. Alternatively: Decanoyl-[acp] + NADP+ <=> trans-Dec-2-enoyl-[acp] + NADPH + H+ (R04962, EC 1.3.1.10). Catalysed by enoyl-[acyl-carrier protein] reductase I: fabI.
(17) Decanoyl-[acp] + Malonyl-[acyl-carrier protein] => 3-Oxododecanoyl-[acp]. Decanoyl-[acp] + Malonyl-[acyl-carrier protein] <=> 3-Oxododecanoyl-[acp] + CO2 + Acyl-carrier protein (R04963, EC 2.3.1.179, 2.3.1.41). Catalysed by 3-oxoacyl-[acyl-carrier-protein] synthase I: fabB; 3-oxoacyl-[acyl-carrier-protein] synthase II: fabF.
(18) 3-Oxododecanoyl-[acp] <=> (3R)-3-Hydroxydodecanoyl-[acyl-carrier protein]. Reaction R04964.
(19) (3R)-3-Hydroxydodecanoyl-[acyl-carrier protein] <=> trans-Dodec-2-enoyl-[acp]. (3R)-3-Hydroxydodecanoyl-[acyl-carrier protein] <=> trans-Dodec-2-enoyl-[acp] + H2O (R04965, EC 4.2.1.59). Catalysed by 3-hydroxyacyl-[acyl-carrier protein] dehydratase / trans-2-decenoyl-[acyl-carrier protein] isomerase: fabA; 3-hydroxyacyl-[acyl-carrier-protein] dehydratase: fabZ.
(20) trans-Dodec-2-enoyl-[acp] <=> Dodecanoyl-[acyl-carrier protein]. Dodecanoyl-[acyl-carrier protein] + NAD+ <=> trans-Dodec-2-enoyl-[acp] + NADH + H+ (R04724, EC 1.3.1.9). Catalysed by enoyl-[acyl-carrier protein] reductase I: fabI. Alternatively: Dodecanoyl-[acyl-carrier protein] + NADP+ <=> trans-Dodec-2-enoyl-[acp] + NADPH + H+ (R04725, EC 1.3.1.10). Catalysed by enoyl-[acyl-carrier protein] reductase I: fabI.
(21) Dodecanoyl-[acyl-carrier protein] + Malonyl-[acyl-carrier protein] => 3-Oxotetradecanoyl-[acp]. Dodecanoyl-[acyl-carrier protein] + Malonyl-[acyl-carrier protein] <=> 3-Oxotetradecanoyl-[acp] + CO2 + Acyl-carrier protein (R04726, EC 2.3.1.179, 2.3.1.41). Catalysed by 3-oxoacyl-[acyl-carrier-protein] synthase I: fabB; 3-oxoacyl-[acyl-carrier-protein] synthase II: fabF.
(22) 3-Oxotetradecanoyl-[acp] <=> (3R)-3-Hydroxytetradecanoyl-[acyl-carrier protein]. Reaction R04566.
(23) (3R)-3-Hydroxytetradecanoyl-[acyl-carrier protein] <=> trans-Tetradec-2-enoyl-[acp]. (3R)-3-Hydroxytetradecanoyl-[acyl-carrier protein] <=> trans-Tetradec-2-enoyl-[acp] + H2O (R04568, EC 4.2.1.59). Catalysed by 3-hydroxyacyl-[acyl-carrier protein] dehydratase / trans-2-decenoyl-[acyl-carrier protein] isomerase: fabA; 3-hydroxyacyl-[acyl-carrier-protein] dehydratase: fabZ.
(24) trans-Tetradec-2-enoyl-[acp] <=> Tetradecanoyl-[acp]. Tetradecanoyl-[acp] + NAD+ <=> trans-Tetradec-2-enoyl-[acp] + NADH + H+ (R04966, EC 1.3.1.9). Catalysed by enoyl-[acyl-carrier protein] reductase I: fabI. Alternatively: Tetradecanoyl-[acp] + NADP+ <=> trans-Tetradec-2-enoyl-[acp] + NADPH + H+ (R04967, EC 1.3.1.10). Catalysed by enoyl-[acyl-carrier protein] reductase I: fabI.
(25) Tetradecanoyl-[acp] + Malonyl-[acyl-carrier protein] => 3-Oxohexadecanoyl-[acp]. Tetradecanoyl-[acp] + Malonyl-[acyl-carrier protein] <=> 3-Oxohexadecanoyl-[acp] + CO2 + Acyl-carrier protein (R04968, EC 2.3.1.179, 2.3.1.41). Catalysed by 3-oxoacyl-[acyl-carrier-protein] synthase I: fabB; 3-oxoacyl-[acyl-carrier-protein] synthase II: fabF.
(26) 3-Oxohexadecanoyl-[acp] <=> (3R)-3-Hydroxypalmitoyl-[acyl-carrier protein]. Reaction R04543.
(27) (3R)-3-Hydroxypalmitoyl-[acyl-carrier protein] <=> trans-Hexadec-2-enoyl-[acp]. (3R)-3-Hydroxypalmitoyl-[acyl-carrier protein] <=> trans-Hexadec-2-enoyl-[acp] + H2O (R04544, EC 4.2.1.59). Catalysed by 3-hydroxyacyl-[acyl-carrier protein] dehydratase / trans-2-decenoyl-[acyl-carrier protein] isomerase: fabA; 3-hydroxyacyl-[acyl-carrier-protein] dehydratase: fabZ.
(28) trans-Hexadec-2-enoyl-[acp] <=> Hexadecanoyl-[acp]. Hexadecanoyl-[acp] + NAD+ <=> trans-Hexadec-2-enoyl-[acp] + NADH + H+ (R04969, EC 1.3.1.9). Catalysed by enoyl-[acyl-carrier protein] reductase I: fabI. Alternatively: Hexadecanoyl-[acp] + NADP+ <=> trans-Hexadec-2-enoyl-[acp] + NADPH + H+ (R04970, EC 1.3.1.10). Catalysed by enoyl-[acyl-carrier protein] reductase I: fabI.

Further reactions:
- Acetyl-CoA <=> Malonyl-CoA. ATP + Acetyl-CoA + HCO3- <=> ADP + Orthophosphate + Malonyl-CoA (R00742, EC 6.4.1.2). Catalysed by acetyl-CoA carboxylase, biotin carboxylase subunit: accC (GQR96_22405); acetyl-CoA carboxylase carboxyl transferase subunit beta: accD (GQR96_17520); acetyl-CoA carboxylase biotin carboxyl carrier protein: accB (GQR96_22400).
- Malonyl-CoA => Malonyl-[acyl-carrier protein]. Malonyl-CoA + Acyl-carrier protein <=> CoA + Malonyl-[acyl-carrier protein] (R01626, EC 2.3.1.39). Catalysed by [acyl-carrier-protein] S-malonyltransferase: fabD (GQR96_09145).
- Hexadecanoic acid => Palmitoyl-CoA. ATP + Hexadecanoic acid + CoA <=> AMP + Palmitoyl-CoA + Diphosphate (R01280, EC 6.2.1.3). Catalysed by long-chain-fatty-acid---CoA ligase: fadD (GQR96_15165).
- Acyl-[acyl-carrier protein] + Malonyl-[acyl-carrier protein] => 3-Oxoacyl-[acyl-carrier protein]. Acyl-[acyl-carrier protein] + Malonyl-[acyl-carrier protein] <=> 3-Oxoacyl-[acyl-carrier protein] + CO2 + Acyl-carrier protein (R02768, EC 2.3.1.179, 2.3.1.41). Catalysed by 3-oxoacyl-[acyl-carrier-protein] synthase I: fabB; 3-oxoacyl-[acyl-carrier-protein] synthase II: fabF.
- (3R)-3-Hydroxyacyl-[acyl-carrier protein] <=> trans-2,3-Dehydroacyl-[acyl-carrier protein]. (3R)-3-Hydroxyacyl-[acyl-carrier protein] <=> trans-2,3-Dehydroacyl-[acyl-carrier protein] + H2O (R10208, EC 4.2.1.59). Catalysed by 3-hydroxyacyl-[acyl-carrier protein] dehydratase / trans-2-decenoyl-[acyl-carrier protein] isomerase: fabA; 3-hydroxyacyl-[acyl-carrier-protein] dehydratase: fabZ.
- trans-2,3-Dehydroacyl-[acyl-carrier protein] <=> Acyl-[acyl-carrier protein]. Acyl-[acyl-carrier protein] + NAD+ <=> trans-2,3-Dehydroacyl-[acyl-carrier protein] + NADH + H+ (R01403, EC 1.3.1.9). Catalysed by enoyl-[acyl-carrier protein] reductase I: fabI.
- trans-2,3-Dehydroacyl-[acyl-carrier protein] <=> Acyl-[acyl-carrier protein]. Acyl-[acyl-carrier protein] + NADP+ <=> trans-2,3-Dehydroacyl-[acyl-carrier protein] + NADPH + H+ (R01404, EC 1.3.1.10). Catalysed by enoyl-[acyl-carrier protein] reductase I: fabI.
- Hexadecanoyl-[acp] + Malonyl-[acyl-carrier protein] => 3-Oxostearoyl-[acp]. Hexadecanoyl-[acp] + Malonyl-[acyl-carrier protein] <=> 3-Oxostearoyl-[acp] + Acyl-carrier protein + CO2 (R07762, EC 2.3.1.179, 2.3.1.41). Catalysed by 3-oxoacyl-[acyl-carrier-protein] synthase I: fabB; 3-oxoacyl-[acyl-carrier-protein] synthase II: fabF.
- (3R)-3-Hydroxyoctadecanoyl-[acyl-carrier protein] <=> (2E)-Octadecenoyl-[acp]. (3R)-3-Hydroxyoctadecanoyl-[acyl-carrier protein] <=> (2E)-Octadecenoyl-[acp] + H2O (R07764, EC 2.3.1.-, 4.2.1.-). Catalysed by 3-hydroxyacyl-[acyl-carrier-protein] dehydratase: fabZ.
- (2E)-Octadecenoyl-[acp] <=> Octadecanoyl-[acyl-carrier protein]. (2E)-Octadecenoyl-[acp] + NADH + H+ <=> Octadecanoyl-[acyl-carrier protein] + NAD+ (R07765, EC 1.3.1.9). Catalysed by enoyl-[acyl-carrier protein] reductase I: fabI.
- trans-Dec-2-enoyl-[acp] <=> cis-Dec-3-enoyl-[acp] (R07639, EC 5.3.3.14). Catalysed by 3-hydroxyacyl-[acyl-carrier protein] dehydratase / trans-2-decenoyl-[acyl-carrier protein] isomerase: fabA.
- Long-chain fatty acid => Long-chain acyl-CoA. ATP + Long-chain fatty acid + CoA <=> AMP + Diphosphate + Long-chain acyl-CoA (R00390, EC 6.2.1.3). Catalysed by long-chain-fatty-acid---CoA ligase: fadD.

Modules complete in this genome:
- beta-Oxidation, acyl-CoA synthesis (M00086)
- Fatty acid biosynthesis, elongation (M00083)
